Pathway: Carbon metabolism - Pomacea canaliculata (golden apple snail)
KEGG pathway pcan01200
Organism: Pomacea canaliculata (golden apple snail) (Eukaryotes > Animals > other Protostomes > Mollusks)
The steps and any description are KEGG's general ones. This genome's genes are matched to them by orthology.
Class: Pathway map

Carbon metabolism is the most basic aspect of life. This map presents an overall view of central carbon metabolism, where the number of carbons is shown for each compound denoted by a circle, excluding a cofactor (CoA, CoM, THF, or THMPT) that is replaced by an asterisk. The map contains carbon utilization pathways of glycolysis (map00010), pentose phosphate pathway (map00030), and citrate cycle (map00020), and six known carbon fixation pathways (map00710 and map00720) as well as some pathways of methane metabolism (map00680). The six carbon fixation pathways are: (1) reductive pentose phosphate cycle (Calvin cycle) in plants and cyanobacteria that perform oxygenic photosynthesis, (2) reductive citrate cycle in photosynthetic green sulfur bacteria and some chemolithoautotrophs, (3) 3-hydroxypropionate bi-cycle in photosynthetic green nonsulfur bacteria, two variants of 4-hydroxybutyrate pathways in Crenarchaeota called (4) hydroxypropionate-hydroxybutyrate cycle and (5) dicarboxylate-hydroxybutyrate cycle, and (6) reductive acetyl-CoA pathway in methanogenic bacteria.

## Pentose phosphate pathway (Pentose phosphate cycle) (module M00004, complete in this genome)
1. beta-D-Glucose 6-phosphate => D-Glucono-1,5-lactone 6-phosphate. beta-D-Glucose 6-phosphate + NADP+ <=> D-Glucono-1,5-lactone 6-phosphate + NADPH + H+ (R02736, EC 1.1.1.363, 1.1.1.49). Catalysed by glucose-6-phosphate 1-dehydrogenase: 112571838; hexose-6-phosphate dehydrogenase: 112559208. Alternatively: beta-D-Glucose 6-phosphate + NAD+ <=> D-Glucono-1,5-lactone 6-phosphate + NADH + H+ (R10907, EC 1.1.1.363). Catalysed by glucose-6-phosphate 1-dehydrogenase: 112571838.
2. D-Glucono-1,5-lactone 6-phosphate => 6-Phospho-D-gluconate. D-Glucono-1,5-lactone 6-phosphate + H2O <=> 6-Phospho-D-gluconate (R02035, EC 3.1.1.31). Catalysed by 6-phosphogluconolactonase: 112576005; hexose-6-phosphate dehydrogenase: 112559208.
3. 6-Phospho-D-gluconate => D-Ribulose 5-phosphate. 6-Phospho-D-gluconate + NADP+ <=> D-Ribulose 5-phosphate + CO2 + NADPH + H+ (R01528, EC 1.1.1.44). Catalysed by 6-phosphogluconate dehydrogenase: 112556079. Alternatively: 6-Phospho-D-gluconate + NAD+ <=> D-Ribulose 5-phosphate + CO2 + NADH + H+ (R10221, EC 1.1.1.343). Catalysed by 6-phosphogluconate dehydrogenase: 112556079.
4. D-Ribulose 5-phosphate <=> D-Xylulose 5-phosphate (R01529, EC 5.1.3.1). Catalysed by ribulose-phosphate 3-epimerase: 112557672.
5. From the product of step 3: D-Ribulose 5-phosphate <=> D-Ribose 5-phosphate. D-Ribose 5-phosphate <=> D-Ribulose 5-phosphate (R01056, EC 5.3.1.6). Catalysed by ribose 5-phosphate isomerase A: 112558132.
6. D-Ribose 5-phosphate + D-Xylulose 5-phosphate <=> Sedoheptulose 7-phosphate + D-Glyceraldehyde 3-phosphate. Sedoheptulose 7-phosphate + D-Glyceraldehyde 3-phosphate <=> D-Ribose 5-phosphate + D-Xylulose 5-phosphate (R01641, EC 2.2.1.1). Catalysed by transketolase: 112571713.
7. Sedoheptulose 7-phosphate + D-Glyceraldehyde 3-phosphate <=> D-Erythrose 4-phosphate + D-Fructose 6-phosphate (R08575, EC 2.2.1.2). Catalysed by transaldolase: 112565526.
8. D-Erythrose 4-phosphate + D-Xylulose 5-phosphate <=> D-Fructose 6-phosphate + D-Glyceraldehyde 3-phosphate. D-Fructose 6-phosphate + D-Glyceraldehyde 3-phosphate <=> D-Erythrose 4-phosphate + D-Xylulose 5-phosphate (R01067, EC 2.2.1.1). Catalysed by transketolase: 112571713.
9. D-Fructose 6-phosphate <=> alpha-D-Glucose 6-phosphate. alpha-D-Glucose 6-phosphate <=> D-Fructose 6-phosphate (R13199, EC 5.3.1.9). Catalysed by glucose-6-phosphate isomerase: 112576813.
10. alpha-D-Glucose 6-phosphate <=> beta-D-Glucose 6-phosphate (R02739, EC 5.3.1.9). Catalysed by glucose-6-phosphate isomerase: 112576813.

## Glycolysis (Embden-Meyerhof pathway), glucose => pyruvate (module M00001, complete in this genome)
1. alpha-D-Glucose => alpha-D-Glucose 6-phosphate. ATP + alpha-D-Glucose <=> ADP + alpha-D-Glucose 6-phosphate (R01786, EC 2.7.1.1). Catalysed by hexokinase: 112565245, 112565246. Alternatively: alpha-D-Glucose + ADP <=> alpha-D-Glucose 6-phosphate + AMP (R09085, EC 2.7.1.147). Catalysed by ADP-dependent glucokinase: 112553588, 112570119.
2. alpha-D-Glucose 6-phosphate <=> D-Fructose 6-phosphate. Reaction R13199 (112576813), as in step 9 of module M00004.
3. D-Fructose 6-phosphate => D-Fructose 1,6-bisphosphate. ATP + D-Fructose 6-phosphate <=> ADP + D-Fructose 1,6-bisphosphate (R00756, EC 2.7.1.11). Catalysed by 6-phosphofructokinase 1: 112562595.
4. D-Fructose 1,6-bisphosphate <=> Glycerone phosphate + D-Glyceraldehyde 3-phosphate (R01068, EC 4.1.2.13). Catalysed by fructose-bisphosphate aldolase, class I: 112561943, 112561944.
5. Glycerone phosphate <=> D-Glyceraldehyde 3-phosphate. D-Glyceraldehyde 3-phosphate <=> Glycerone phosphate (R01015, EC 5.3.1.1). Catalysed by triosephosphate isomerase (TIM): 112557278.
6. D-Glyceraldehyde 3-phosphate <=> 3-Phospho-D-glyceroyl phosphate. D-Glyceraldehyde 3-phosphate + Orthophosphate + NAD+ <=> 3-Phospho-D-glyceroyl phosphate + NADH + H+ (R01061, EC 1.2.1.12). Catalysed by glyceraldehyde 3-phosphate dehydrogenase (phosphorylating): 112556988.
7. 3-Phospho-D-glyceroyl phosphate <=> 3-Phospho-D-glycerate. ATP + 3-Phospho-D-glycerate <=> ADP + 3-Phospho-D-glyceroyl phosphate (R01512, EC 2.7.2.3). Catalysed by phosphoglycerate kinase: 112560053.
8. 3-Phospho-D-glycerate <=> 2-Phospho-D-glycerate. 2-Phospho-D-glycerate <=> 3-Phospho-D-glycerate (R01518, EC 5.4.2.11). Catalysed by 2,3-bisphosphoglycerate-dependent phosphoglycerate mutase: 112563809.
9. 2-Phospho-D-glycerate <=> Phosphoenolpyruvate. 2-Phospho-D-glycerate <=> Phosphoenolpyruvate + H2O (R00658, EC 4.2.1.11). Catalysed by enolase 1/2/3: 112557444; enolase 4: 112564019.
10. Phosphoenolpyruvate => Pyruvate. ATP + Pyruvate <=> ADP + Phosphoenolpyruvate (R00200, EC 2.7.1.40). Catalysed by pyruvate kinase: 112556581, 112558048, 112558051.

## Citrate cycle (TCA cycle, Krebs cycle) (module M00009, complete in this genome)
1. Acetyl-CoA + Oxaloacetate <=> Citrate. Citrate + CoA <=> Acetyl-CoA + H2O + Oxaloacetate (R00351, EC 2.3.3.1). Catalysed by citrate synthase: 112565360.
2. Citrate => Isocitrate. Citrate <=> cis-Aconitate + H2O (R01325, EC 4.2.1.3). Catalysed by aconitate hydratase: 112556275, 112563301. Then: Isocitrate <=> cis-Aconitate + H2O (R01900, EC 4.2.1.3). Catalysed by aconitate hydratase: 112556275, 112563301. Alternatively: Citrate <=> Isocitrate (R01324, EC 4.2.1.3). Catalysed by aconitate hydratase: 112556275, 112563301.
3. Isocitrate => 2-Oxoglutarate. Isocitrate + NADP+ <=> Oxalosuccinate + NADPH + H+ (R01899, EC 1.1.1.42). Catalysed by isocitrate dehydrogenase: 112559489, 112561231. Then: Oxalosuccinate <=> 2-Oxoglutarate + CO2 (R00268, EC 1.1.1.42). Catalysed by isocitrate dehydrogenase: 112559489, 112561231. Alternatively: Isocitrate + NADP+ <=> 2-Oxoglutarate + CO2 + NADPH + H+ (R00267, EC 1.1.1.42). Catalysed by isocitrate dehydrogenase: 112559489, 112561231. Alternatively: Isocitrate + NAD+ <=> 2-Oxoglutarate + CO2 + NADH + H+ (R00709, EC 1.1.1.41). Catalysed by isocitrate dehydrogenase (NAD+): 112553797, 112571544, 112575535.
4. 2-Oxoglutarate + Enzyme N6-(lipoyl)lysine => [Dihydrolipoyllysine-residue succinyltransferase] S-succinyldihydrolipoyllysine. 2-Oxoglutarate + Thiamin diphosphate <=> 3-Carboxy-1-hydroxypropyl-ThPP + CO2 (R00621, EC 1.2.4.2). Catalysed by 2-oxoglutarate dehydrogenase E1 component: 112571881. Then: 3-Carboxy-1-hydroxypropyl-ThPP + Enzyme N6-(lipoyl)lysine <=> [Dihydrolipoyllysine-residue succinyltransferase] S-succinyldihydrolipoyllysine + Thiamin diphosphate (R03316, EC 1.2.4.2). Catalysed by 2-oxoglutarate dehydrogenase E1 component: 112571881. Alternatively: 2-Oxoglutarate + Enzyme N6-(lipoyl)lysine <=> [Dihydrolipoyllysine-residue succinyltransferase] S-succinyldihydrolipoyllysine + CO2 (R01700, EC 1.2.4.2). Catalysed by 2-oxoglutarate dehydrogenase E1 component: 112571881.
5. [Dihydrolipoyllysine-residue succinyltransferase] S-succinyldihydrolipoyllysine => Succinyl-CoA + Enzyme N6-(dihydrolipoyl)lysine. Succinyl-CoA + Enzyme N6-(dihydrolipoyl)lysine <=> CoA + [Dihydrolipoyllysine-residue succinyltransferase] S-succinyldihydrolipoyllysine (R02570, EC 2.3.1.61). Catalysed by 2-oxoglutarate dehydrogenase E2 component (dihydrolipoamide succinyltransferase): 112570026.
6. Enzyme N6-(dihydrolipoyl)lysine => Enzyme N6-(lipoyl)lysine. Enzyme N6-(dihydrolipoyl)lysine + NAD+ <=> Enzyme N6-(lipoyl)lysine + NADH + H+ (R07618, EC 1.8.1.4). Catalysed by dihydrolipoyl dehydrogenase: 112571605.
7. Succinyl-CoA <=> Succinate. GTP + Succinate + CoA <=> GDP + Orthophosphate + Succinyl-CoA (R00432, EC 6.2.1.4). Catalysed by succinyl-CoA synthetase alpha subunit: 112564294; succinyl-CoA synthetase beta subunit: 112554792, 112572377. Alternatively: ITP + Succinate + CoA <=> IDP + Orthophosphate + Succinyl-CoA (R00727, EC 6.2.1.4). Catalysed by succinyl-CoA synthetase alpha subunit: 112564294; succinyl-CoA synthetase beta subunit: 112554792, 112572377.
8. Succinate <=> Fumarate. Quinone + Succinate <=> Hydroquinone + Fumarate (R02164, EC 1.3.5.1). Catalysed by succinate dehydrogenase (ubiquinone) flavoprotein subunit: 112562911; succinate dehydrogenase (ubiquinone) iron-sulfur subunit: 112557127; succinate dehydrogenase (ubiquinone) cytochrome b560 subunit: 112568146; succinate dehydrogenase (ubiquinone) membrane anchor subunit: 112565124.
9. Fumarate <=> (S)-Malate. (S)-Malate <=> Fumarate + H2O (R01082, EC 4.2.1.2). Catalysed by fumarate hydratase, class I: 112556512; fumarate hydratase, class II: 112570839.
10. (S)-Malate <=> Oxaloacetate. (S)-Malate + NAD+ <=> Oxaloacetate + NADH + H+ (R00342, EC 1.1.1.37). Catalysed by malate dehydrogenase: 112570511; malate dehydrogenase: 112561063.

## Glycine cleavage system (module M00621, complete in this genome)
1. Glycine + Lipoylprotein <=> [Protein]-S8-aminomethyldihydrolipoyllysine + CO2 (R03425, EC 1.4.4.2). Catalysed by glycine cleavage system P protein (glycine dehydrogenase): 112574031.
2. [Protein]-S8-aminomethyldihydrolipoyllysine + Tetrahydrofolate <=> Dihydrolipoylprotein + 5,10-Methylenetetrahydrofolate + Ammonia (R04125, EC 2.1.2.10). Catalysed by glycine cleavage system T protein (aminomethyltransferase): 112571883.
3. Dihydrolipoylprotein => Lipoylprotein. Dihydrolipoylprotein + NAD+ <=> Lipoylprotein + NADH + H+ (R03815, EC 1.8.1.4). Catalysed by dihydrolipoyl dehydrogenase: 112571605.
4. From the substrate of step 2: Glycine + Tetrahydrofolate => Ammonia + 5,10-Methylenetetrahydrofolate. Glycine + Tetrahydrofolate + NAD+ <=> 5,10-Methylenetetrahydrofolate + Ammonia + CO2 + NADH + H+ (R01221, EC 1.4.1.27). Catalysed by glycine cleavage system P protein (glycine dehydrogenase): 112574031; dihydrolipoyl dehydrogenase: 112571605; glycine cleavage system T protein (aminomethyltransferase): 112571883; glycine cleavage system H protein: 112576893, 112577439.

## Serine biosynthesis, glycerate-3P => serine (module M00020, complete in this genome)
1. 3-Phospho-D-glycerate => 3-Phosphonooxypyruvate. 3-Phospho-D-glycerate + NAD+ <=> 3-Phosphonooxypyruvate + NADH + H+ (R01513, EC 1.1.1.95). Catalysed by D-3-phosphoglycerate dehydrogenase / 2-oxoglutarate reductase: 112564624.
2. 3-Phosphonooxypyruvate => O-Phospho-L-serine. O-Phospho-L-serine + 2-Oxoglutarate <=> 3-Phosphonooxypyruvate + L-Glutamate (R04173, EC 2.6.1.52). Catalysed by phosphoserine aminotransferase: 112557253.
3. O-Phospho-L-serine => L-Serine. O-Phospho-L-serine + H2O <=> L-Serine + Orthophosphate (R00582, EC 3.1.3.3). Catalysed by phosphoserine phosphatase: 112571556.

## Propanoyl-CoA metabolism, propanoyl-CoA => succinyl-CoA (module M00741, complete in this genome)
1. Propanoyl-CoA => (S)-Methylmalonyl-CoA. ATP + Propanoyl-CoA + HCO3- <=> ADP + Orthophosphate + (S)-Methylmalonyl-CoA (R01859, EC 6.4.1.3). Catalysed by propionyl-CoA carboxylase alpha subunit: 112555901; propionyl-CoA carboxylase beta subunit: 112561953.
2. (S)-Methylmalonyl-CoA => (R)-Methylmalonyl-CoA. (R)-Methylmalonyl-CoA <=> (S)-Methylmalonyl-CoA (R02765, EC 5.1.99.1). Catalysed by methylmalonyl-CoA/ethylmalonyl-CoA epimerase: 112554595.
3. (R)-Methylmalonyl-CoA <=> Succinyl-CoA (R00833, EC 5.4.99.2). Catalysed by methylmalonyl-CoA mutase: 112564150.

## Reductive pentose phosphate cycle (Calvin cycle) (module M00165, partly present)
1. CO2 + D-Ribulose 1,5-bisphosphate => 3-Phospho-D-glycerate. Reaction R00024. No gene is listed for this step.
2. 3-Phospho-D-glycerate <=> 3-Phospho-D-glyceroyl phosphate. Reaction R01512 (112560053), as in step 7 of module M00001.
3. 3-Phospho-D-glyceroyl phosphate <=> D-Glyceraldehyde 3-phosphate. Reaction R01061 (112556988), as in step 6 of module M00001.
4. D-Glyceraldehyde 3-phosphate <=> Glycerone phosphate. Reaction R01015 (112557278), as in step 5 of module M00001.
5. D-Glyceraldehyde 3-phosphate + Glycerone phosphate <=> D-Fructose 1,6-bisphosphate. Reaction R01068 (112561943, 112561944), as in step 4 of module M00001.
6. D-Fructose 1,6-bisphosphate => D-Fructose 6-phosphate. D-Fructose 1,6-bisphosphate + H2O <=> D-Fructose 6-phosphate + Orthophosphate (R00762, EC 3.1.3.11). Catalysed by fructose-1,6-bisphosphatase I: 112553250.
7. D-Fructose 6-phosphate + D-Glyceraldehyde 3-phosphate <=> D-Erythrose 4-phosphate + D-Xylulose 5-phosphate. Reaction R01067 (112571713), as in step 8 of module M00004.
8. D-Erythrose 4-phosphate + Glycerone phosphate => Sedoheptulose 1,7-bisphosphate. Sedoheptulose 1,7-bisphosphate <=> Glycerone phosphate + D-Erythrose 4-phosphate (R01829, EC 4.1.2.13). Catalysed by fructose-bisphosphate aldolase, class I: 112561943, 112561944.
9. From the product of step 7: D-Erythrose 4-phosphate + D-Fructose 6-phosphate <=> Sedoheptulose 7-phosphate + D-Glyceraldehyde 3-phosphate. Reaction R08575 (112565526), as in step 7 of module M00004.
10. From the product of step 8: Sedoheptulose 1,7-bisphosphate => Sedoheptulose 7-phosphate. Reaction R01845. No gene is listed for this step.
11. Sedoheptulose 7-phosphate + D-Glyceraldehyde 3-phosphate <=> D-Ribose 5-phosphate + D-Xylulose 5-phosphate. Reaction R01641 (112571713), as in step 6 of module M00004.
12. D-Ribose 5-phosphate <=> D-Ribulose 5-phosphate. Reaction R01056 (112558132), as in step 5 of module M00004.
13. From the product of step 11: D-Xylulose 5-phosphate <=> D-Ribulose 5-phosphate. Reaction R01529 (112557672), as in step 4 of module M00004.
14. D-Ribulose 5-phosphate => D-Ribulose 1,5-bisphosphate. Reaction R01523. No gene is listed for this step.

## Photorespiration (module M00532, partly present)
1. D-Ribulose 1,5-bisphosphate => 2-Phosphoglycolate + 3-Phospho-D-glycerate. Reaction R03140. No gene is listed for this step.
2. 2-Phosphoglycolate => Glycolate. 2-Phosphoglycolate + H2O <=> Glycolate + Orthophosphate (R01334, EC 3.1.3.18). Catalysed by phosphoglycolate phosphatase: 112560730, 112565912.
3. Glycolate + Oxygen <=> Glyoxylate + Hydrogen peroxide (R00475, EC 1.1.3.15). Catalysed by (S)-2-hydroxy-acid oxidase: 112570213.
4. Hydrogen peroxide => Oxygen. 2 Hydrogen peroxide <=> Oxygen + 2 H2O (R00009, EC 1.11.1.6). Catalysed by catalase: 112566036, 112566422.
5. From the product of step 3: Glyoxylate + L-Glutamate => 2-Oxoglutarate + Glycine. Glycine + 2-Oxoglutarate <=> Glyoxylate + L-Glutamate (R00372, EC 2.6.1.44). Catalysed by alanine-glyoxylate transaminase / (R)-3-amino-2-methylpropionate-pyruvate transaminase: 112577308; alanine-glyoxylate transaminase / serine-glyoxylate transaminase / serine-pyruvate transaminase: 112555075.
- Alternative to step 5: Glyoxylate => Glycine. L-Alanine + Glyoxylate <=> Pyruvate + Glycine (R00369, EC 2.6.1.44). Catalysed by alanine-glyoxylate transaminase / (R)-3-amino-2-methylpropionate-pyruvate transaminase: 112577308; alanine-glyoxylate transaminase / serine-glyoxylate transaminase / serine-pyruvate transaminase: 112555075.
6. Glycine => L-Serine. 5,10-Methylenetetrahydrofolate + Glycine + H2O <=> Tetrahydrofolate + L-Serine (R00945, EC 2.1.2.1). Catalysed by glycine hydroxymethyltransferase: 112556100, 112562548.
7. L-Serine + Glyoxylate <=> Hydroxypyruvate + Glycine (R00588, EC 2.6.1.45). Catalysed by alanine-glyoxylate transaminase / serine-glyoxylate transaminase / serine-pyruvate transaminase: 112555075.
8. Hydroxypyruvate => D-Glycerate. Reaction R01388 or R01392. No gene is listed for this step.
9. D-Glycerate => 3-Phospho-D-glycerate. Reaction R01514. No gene is listed for this step.
10. From the product of step 7: Glycine => Ammonia. Reaction R01221 (112574031, 112571605, 112571883, 112576893, 112577439), as in step 4 of module M00621.

## Malonate semialdehyde pathway, propanoyl-CoA => acetyl-CoA (module M00013, partly present)
1. Propanoyl-CoA => Propenoyl-CoA. Electron-transferring flavoprotein + Propanoyl-CoA <=> Reduced electron-transferring flavoprotein + Propenoyl-CoA (R04432, EC 1.3.8.1). Catalysed by butyryl-CoA dehydrogenase: 112561493. Alternatively: Propanoyl-CoA + Oxygen <=> Propenoyl-CoA + Hydrogen peroxide (R12356, EC 1.3.3.6). Catalysed by acyl-CoA oxidase: 112562531, 112562720, 112562721.
2. Propenoyl-CoA => 3-Hydroxypropionyl-CoA. 3-Hydroxypropionyl-CoA <=> Propenoyl-CoA + H2O (R03045, EC 4.2.1.17, 4.2.1.-). Catalysed by enoyl-CoA hydratase: 112570641; multifunctional beta-oxidation protein: 112554400.
3. 3-Hydroxypropionyl-CoA => 3-Hydroxypropanoate. 3-Hydroxypropanoate + CoA <=> 3-Hydroxypropionyl-CoA + H2O (R03158, EC 3.1.2.4). Catalysed by 3-hydroxyisobutyryl-CoA hydrolase: 112557052.
4. 3-Hydroxypropanoate => 3-Oxopropanoate. Reaction R01608. No gene is listed for this step.
5. 3-Oxopropanoate => Acetyl-CoA. 3-Oxopropanoate + CoA + NAD+ <=> Acetyl-CoA + CO2 + NADH + H+ (R00705, EC 1.2.1.18, 1.2.1.27). Catalysed by malonate-semialdehyde dehydrogenase (acetylating) / methylmalonate-semialdehyde dehydrogenase: 112569739. Alternatively: 3-Oxopropanoate + CoA + NADP+ <=> Acetyl-CoA + CO2 + NADPH + H+ (R00706, EC 1.2.1.18). Catalysed by malonate-semialdehyde dehydrogenase (acetylating) / methylmalonate-semialdehyde dehydrogenase: 112569739.

## Further reactions
- Crotonoyl-CoA <=> (S)-3-Hydroxybutanoyl-CoA. (S)-3-Hydroxybutanoyl-CoA <=> Crotonoyl-CoA + H2O (R03026, EC 4.2.1.17). Catalysed by enoyl-CoA hydratase: 112570641.
- Acetoacetyl-CoA <=> Acetyl-CoA. 2 Acetyl-CoA <=> CoA + Acetoacetyl-CoA (R00238, EC 2.3.1.9). Catalysed by acetyl-CoA C-acetyltransferase: 112565763, 112566180.
- (2S)-Ethylmalonyl-CoA <=> (2R)-Ethylmalonyl-CoA (R09979, EC 5.1.99.1). Catalysed by methylmalonyl-CoA/ethylmalonyl-CoA epimerase: 112554595.
- Pyruvate => Oxaloacetate. ATP + Pyruvate + HCO3- <=> ADP + Orthophosphate + Oxaloacetate (R00344, EC 6.4.1.1). Catalysed by pyruvate carboxylase: 112570091.
- D-Glycerate => 2-Phospho-D-glycerate. D-Glycerate + ATP <=> 2-Phospho-D-glycerate + ADP (R08572, EC 2.7.1.165). Catalysed by glycerate 2-kinase: 112571608, 112571609.
- Oxaloacetate <=> L-Aspartate. L-Aspartate + 2-Oxoglutarate <=> Oxaloacetate + L-Glutamate (R00355, EC 2.6.1.1). Catalysed by aspartate aminotransferase, cytoplasmic: 112564342; aspartate aminotransferase, mitochondrial: 112577058.
- Pyruvate <=> L-Alanine. L-Alanine + 2-Oxoglutarate <=> Pyruvate + L-Glutamate (R00258, EC 2.6.1.2). Catalysed by alanine transaminase: 112571807, 112577063.
- Acetate => Acetyl-CoA. ATP + Acetate + CoA <=> AMP + Diphosphate + Acetyl-CoA (R00235, EC 6.2.1.1). Catalysed by acetyl-CoA synthetase: 112573112.
- Glycerone => Glycerone phosphate. ATP + Glycerone <=> ADP + Glycerone phosphate (R01011, EC 2.7.1.29). Catalysed by triose/dihydroxyacetone kinase / FAD-AMP lyase (cyclizing): 112571225.
- (S)-Malate <=> Pyruvate + CO2. (S)-Malate + NADP+ <=> Pyruvate + CO2 + NADPH + H+ (R00216, EC 1.1.1.40). Catalysed by malate dehydrogenase (oxaloacetate-decarboxylating)(NADP+): 112565732, 112567108.
- O-Acetyl-L-serine + Hydrogen sulfide => L-Cysteine. O-Acetyl-L-serine + Hydrogen sulfide <=> L-Cysteine + Acetate (R00897, EC 2.5.1.47). Catalysed by cysteine synthase: 112557489.
- D-Ribose 5-phosphate <=> 5-Phospho-alpha-D-ribose 1-diphosphate. ATP + D-Ribose 5-phosphate <=> AMP + 5-Phospho-alpha-D-ribose 1-diphosphate (R01049, EC 2.7.6.1). Catalysed by ribose-phosphate pyrophosphokinase: 112560691, 112564560.
- 2-Oxoglutarate <=> L-Glutamate. L-Glutamate + NADP+ + H2O <=> 2-Oxoglutarate + Ammonia + NADPH + H+ (R00248, EC 1.4.1.3). Catalysed by glutamate dehydrogenase (NAD(P)+): 112562857.
- Pyruvate => Acetyl-CoA. Pyruvate + CoA + NAD+ <=> Acetyl-CoA + CO2 + NADH + H+ (R00209, EC 1.2.1.104). Catalysed by pyruvate dehydrogenase E1 component subunit alpha: 112565898, 112565899, 112565901; pyruvate dehydrogenase E1 component subunit beta: 112571545; dihydrolipoyl dehydrogenase: 112571605; pyruvate dehydrogenase E2 component (dihydrolipoyllysine-residue acetyltransferase): 112562108.
- Butanoyl-CoA => Crotonoyl-CoA. Butanoyl-CoA + FAD <=> FADH2 + Crotonoyl-CoA (R01175, EC 1.3.3.6, 1.3.8.1). Catalysed by acyl-CoA oxidase: 112562531, 112562720, 112562721; butyryl-CoA dehydrogenase: 112561493.
- 2-Oxoglutarate => Succinyl-CoA. 2-Oxoglutarate + CoA + NAD+ <=> Succinyl-CoA + CO2 + NADH + H+ (R08549, EC 1.2.1.105). Catalysed by 2-oxoglutarate dehydrogenase E1 component: 112571881; dihydrolipoyl dehydrogenase: 112571605; 2-oxoglutarate dehydrogenase E2 component (dihydrolipoamide succinyltransferase): 112570026.
- alpha-D-Glucose 6-phosphate <=> beta-D-Fructose 6-phosphate (R02740, EC 5.3.1.9). Catalysed by glucose-6-phosphate isomerase: 112576813.
- L-Serine => Ammonia + Pyruvate. L-Serine <=> Pyruvate + Ammonia (R00220, EC 4.3.1.17, 4.3.1.19). Catalysed by threonine dehydratase: 112574492; L-serine/L-threonine ammonia-lyase: 112562693.
- Ammonia => Carbamoyl phosphate. 2 ATP + Ammonia + CO2 + H2O <=> 2 ADP + Orthophosphate + Carbamoyl phosphate (R00149, EC 6.3.4.16). Catalysed by carbamoyl-phosphate synthase (ammonia): 112558598.
- D-Gluconic acid => 6-Phospho-D-gluconate. ATP + D-Gluconic acid <=> ADP + 6-Phospho-D-gluconate (R01737, EC 2.7.1.12). Catalysed by gluconokinase: 112553925.
- Formaldehyde => Formate. S-Formylglutathione + H2O <=> Formate + Glutathione (R00527, EC 3.1.2.12). Catalysed by S-formylglutathione hydrolase: 112555177.
- Formaldehyde => Formate. S-(Hydroxymethyl)glutathione + NAD+ <=> S-Formylglutathione + NADH + H+ (R06983, EC 1.1.1.284). Catalysed by S-(hydroxymethyl)glutathione dehydrogenase / alcohol dehydrogenase: 112557442.
- D-Glucono-1,5-lactone => D-Gluconic acid. D-Glucono-1,5-lactone + H2O <=> D-Gluconic acid (R01519, EC 3.1.1.17). Catalysed by gluconolactonase: 112573810, 112574060, 112574358.

## Modules complete in this genome
- Serine biosynthesis, glycerate-3P => serine (M00020)
- Citrate cycle, first carbon oxidation, oxaloacetate => 2-oxoglutarate (M00010)
- Citrate cycle, second carbon oxidation, 2-oxoglutarate => oxaloacetate (M00011)
- Glycolysis, core module involving three-carbon compounds (M00002)
- Pentose phosphate pathway (Pentose phosphate cycle) (M00004)
- PRPP biosynthesis, ribose-5P => PRPP (M00005)
- Pentose phosphate pathway, oxidative phase, glucose-6P => ribulose-5P (M00006)
- Glycolysis (Embden-Meyerhof pathway), glucose => pyruvate (M00001)
- Pentose phosphate pathway, non-oxidative phase, fructose-6P => ribose-5P (M00007)
- Citrate cycle (TCA cycle, Krebs cycle) (M00009)
- Propanoyl-CoA metabolism, propanoyl-CoA => succinyl-CoA (M00741)
- Glycine cleavage system (M00621)
- Pyruvate oxidation, pyruvate => acetyl-CoA (M00307)
